One subsystem of AGORA2 Campylobacter coli 37 05, a genome-scale metabolic model of Campylobacter coli 37 05, version 2.01: 6 reactions and 9 genes.

reaction | equation | compartment | EC | gene rule | PMID
3, 4-Dihydroxyphenylethyleneglycol:NAD+ Oxidoreductase | 3,4-Dihydroxymandelaldehyde + H+ + NADH <-> 3,4-Dihydroxyphenylethyleneglycol + NAD+ | cytosol | 1.1.1.1 | WP_002827468.1 or CCO74_RS04665 | -
Arogenate dehydrogenase (NAD+) | L-Arogenate + NAD+ <-> CO2 + NADH + L-tyrosine | cytosol | 1.3.1.43 | 887301.3.245_24.peg | -
2-iminoacetate synthase | S-Adenosyl-L-methionine + NADPH + L-tyrosine <-> 5-Deoxyadenosine + H+ + Iminoglycine + L-methionine + NADP+ + p-Cresol | cytosol | - | 887301.3.1661.peg | -
Tyrosine Transaminase | 2-Oxoglutarate + L-tyrosine <-> 3-(4-hydroxyphenyl)pyruvate + L-glutamate | cytosol | 2.6.1.1, 2.6.1.5, 2.6.1.57, 2.6.1.9 | 887301.3.1198_21.peg or 887301.3.1552_17_20.peg or 887301.3.1552_17_20.peg or 887301.3.993_21.peg | -
prephenate dehydrogenase | NAD+ + Prephenate -> 3-(4-hydroxyphenyl)pyruvate + CO2 + NADH | cytosol | 1.3.1.12 | 887301.3.245_24.peg | -
PrephenateNADP+ oxidoreductase(decarboxylating) | NADP+ + Prephenate -> 3-(4-hydroxyphenyl)pyruvate + CO2 + NADPH | cytosol | 1.3.1.13 | CCO74_RS07830 or FOC43_RS06820 [WP_002778665.1] | -

Genes: 887301.3.1661.peg, WP_002827468.1, CCO74_RS04665, 887301.3.245_24.peg, CCO74_RS07830, FOC43_RS06820, 887301.3.1198_21.peg, 887301.3.1552_17_20.peg, 887301.3.993_21.peg

Subsystem: Tyrosine metabolism